Miscellaneous in Mus musculus
Subsystem of Mus musculus (alejandrocs98/masters-thesis), a genome-scale metabolic model of Mus musculus. It holds 152 reactions and 121 genes.

reaction | equation | compartment | EC | gene rule | PMID
R_group_phosphotase_1: R group phosphotase 1 | R Total + Adenosine Triphosphate + Coenzyme A → R Total Coenzyme A + Adenosine Monophosphate + Diphosphate | cytoplasm | - | - | -
R_group_phosphotase_2: R group phosphotase 2 | R Total 2 Position + Adenosine Triphosphate + Coenzyme A → R Total 2 Coenzyme A + Adenosine Monophosphate + Diphosphate | cytoplasm | - | - | -
R_group_phosphotase_3: R group phosphotase 3 | R Total 3 Position + Adenosine Triphosphate + Coenzyme A → R Total 3 Coenzyme A + Adenosine Monophosphate + Diphosphate | cytoplasm | - | - | -
CATp: Catalase A  peroxisomal | 2 Hydrogen Peroxide → 2 Water + Oxygen | peroxisome | 1.11.1.21, 1.11.1.6 | Cat | -
DPPS: Decaprenyl synthase | Farnesyl Diphosphate + 7 Isopentenyl Diphosphate → All Trans Decaprenyl Diphosphate + 7 Diphosphate | cytoplasm | 2.5.1.91 | - | -
HCO3Em: HCO3 equilibration reaction | Carbon Dioxide + Water → Proton + Bicarbonate | mitochondrion | 4.2.1.1 | Ca5a or Ca5b | -
PPA2: Inorganic triphosphatase | Water + Triphosphate → Proton + Orthophosphate + Diphosphate | cytoplasm | 3.6.1.25 | - | -
PPAer: Inorganic diphosphatase, endoplasmic reticulum | Water + Diphosphate → Proton + 2 Orthophosphate | endoplasmic_reticulum | 3.6.1.1 | G6pc1 or G6pc3 or G6pc2 | -
PPAn: Inorganic diphosphatase, nuclear | Water + Diphosphate → Proton + 2 Orthophosphate | nucleus | 3.6.1.1 | - | -
PRDX: Peroxidase (multiple substrates) | Hydrogen Peroxide + Methanol → Formaldehyde + 2 Water | cytoplasm | 1.11.1.21, 1.11.1.6, 1.11.1.7 | Epx or Prdx6 | -
r1377: S-(hydroxymethyl)glutathione synthase Methane metabolism EC:4.4.1.22 | Formaldehyde + Reduced Glutathione ⇌ Hydroxymethylglutathione | cytoplasm | - | - | -
r1378: S-(hydroxymethyl)glutathione dehydrogenase Methane metabolism EC:1.1.1.284 | Hydroxymethylglutathione + Nicotinamide Adenine Dinucleotide ⇌ S-Formylglutathionate + Proton + Nicotinamide Adenine Dinucleotide - Reduced | cytoplasm | - | Adh5 | -
FldAct: Fldact | Formaldehyde + 5,6,7,8-Tetrahydrofolate → Water + 5,10-Methylenetetrahydrofolate | cytoplasm | - | - | -
ALCD1: Alcohol dehydrogenase (methanol) | Methanol + Nicotinamide Adenine Dinucleotide ⇌ Formaldehyde + Proton + Nicotinamide Adenine Dinucleotide - Reduced | cytoplasm | 1.1.1.244 | Adh1 or Adh7 or Adh6b or Adh5 or Adh4 or Adhfe1 or Ptgr3 | -
PRDXl: Peroxidase (multiple substrates) | Hydrogen Peroxide + Methanol → Formaldehyde + 2 Water | lysosome | 1.11.1.21, 1.11.1.6, 1.11.1.7 | Mpo | -
TRDR2: Thioredoxin (ubiquinone 10) reductase (NADPH) | Proton + Nicotinamide Adenine Dinucleotide Phosphate - Reduced + Ubiquinone-10 → Nicotinamide Adenine Dinucleotide Phosphate + Ubiquinol-10 | cytoplasm | - | Txnrd1 | -
TRDR3: Thioredoxin (ubiquinone 10) reductase (NADH) | Proton + Nicotinamide Adenine Dinucleotide - Reduced + Ubiquinone-10 → Nicotinamide Adenine Dinucleotide + Ubiquinol-10 | cytoplasm | - | Txnrd1 | -
r0016: Fe(II):oxygen oxidoreductase Porphyrin and chlorophyll metabolism EC:1.16.3.1 | 4 Iron (Fe2+) + 4 Proton + Oxygen → 4 Iron (Fe3+) + 2 Water | extracellular | 1.16.3.1 | Cp or (Ftl1 and Fth1 and Cp) or Ftmt | -
r0097: Acetate:CoA ligase (AMP-forming) Pyruvate metabolism EC:6.2.1.1 | Acetate + Adenosine Triphosphate + Proton → Acetyl Adenylate + Diphosphate | cytoplasm | 6.2.1.1 | Acss2 or Acss1 | -
r0068: Acetyl adenylate:CoA ligase (AMP-forming) Pyruvate metabolism EC:6.2.1.1 | Acetyl Adenylate + Coenzyme A → Acetyl Coenzyme A + Adenosine Monophosphate + Proton | cytoplasm | 6.2.1.1 | Acss2 or Acss1 | -
r0196: Succinyl Coenzyme A:Glycine C-Succinyl-Transferase (Decarboxylating) | Glycine + Succinyl Coenzyme A ⇌ 2-Amino-3-Oxoadipate + Coenzyme A | mitochondrion | - | Alas1 or Alas2 | -
r0517: Succinyl Coenzyme A:Glycine C-Succinyl-Transferase (Decarboxylating) | 2-Amino-3-Oxoadipate + Proton ⇌ 5-Amino-4-Oxopentanoate + Carbon Dioxide | mitochondrion | - | Alas1 or Alas2 | -
r0242: Glycerone phosphate phosphohydrolase (alkaline optimum) EC:3.1.3.1 | Dihydroxyacetone Phosphate + Water ⇌ Glycerone + Orthophosphate | extracellular | 3.1.3.1, 3.1.3.2 | Alpl | -
r0246: Glycerol:NADP+ oxidoreductase Glycerolipid metabolism EC:1.1.1.72 EC:1.1.1.2 | Glycerol + Nicotinamide Adenine Dinucleotide Phosphate → D-Glyceraldehyde + Proton + Nicotinamide Adenine Dinucleotide Phosphate - Reduced | mitochondrion | 1.1.1.2, 1.1.1.21, 1.1.1.372, 1.1.1.72 | Akr1b1 or Akr1a1 | -
r0393: D-Glyceraldehyde:NAD+ oxidoreductase Glycerolipid metabolism EC:1.2.1.3 | D-Glyceraldehyde + Water + Nicotinamide Adenine Dinucleotide → D-Glycerate + 2 Proton + Nicotinamide Adenine Dinucleotide - Reduced | mitochondrion | 1.2.1.3 | Aldh3a2 or Aldh2 or Aldh1b1 or Aldh9a1 or Aldh7a1 | -
r0340: ATP:(R)-glycerate 3-phosphotransferase Glycine, serine and threonine metabolism EC:2.7.1.31 | Adenosine Triphosphate + D-Glycerate → 3-Phospho-D-Glycerate + Adenosine Diphosphate + Proton | mitochondrion | 2.7.1.31 | Glyctk | -
r0317: Citrate hydro-lyase Citrate cycle (TCA cycle) / Glyoxylate and dicarboxylate metabolism EC:4.2.1.4 | Citrate ⇌ Cis-Aconitate + Water | mitochondrion | - | Aco2 or Aco1 | -
r0319: Propanoate:CoA ligase (AMP-forming) Propanoate metabolism EC:6.2.1.1 EC:6.2.1.17 | Adenosine Triphosphate + Proton + Propionate → Propinol Adenylate + Diphosphate | mitochondrion | - | Acss3 or Acss2 or Acss1 | -
r0221_1: Propinol Adenylate:Coa Ligase (AMP-Forming) | Propinol Adenylate + Coenzyme A → Adenosine Monophosphate + Proton + Propanoyl Coenzyme A | mitochondrion | - | Acss3 or Acss2 or Acss1 | -
r0380: Lactose 6-phosphate galactohydrolase Galactose metabolism EC:3.2.1.23 | Lactose-6P + Water → Lactose + Orthophosphate | extracellular | - | Glb1 | -
r0383: Pyruvate:[dihydrolipoyllysine-residue acetyltransferase]-lipoyllysine 2-oxidoreductase (decarboxylating, acceptor-acetylating) EC:1.2.4.1 | Proton + Lipoamide + Pyruvate → S-Acetyldihydrolipoamide + Carbon Dioxide | mitochondrion | 1.2.4.1 | (Pdha1 and Pdhb) or Pdha2 | -
r0555: Acetyl-CoA:enzyme N6-(dihydrolipoyl)lysine S-acetyltransferase Glycolysis / Gluconeogenesis / Alanine and aspartate metabolism / Pyruvate metabolism EC:2.3.1.12 | S-Acetyldihydrolipoamide + Coenzyme A → Acetyl Coenzyme A + Dihydrolipoamide | mitochondrion | 2.3.1.12, 2.3.1.168 | Dlat | -
r0385: 3-methyl-2-oxobutanoate:[dihydrolipoyllysine-residue (2-methylpropanoyl)transferase] lipoyllysine 2-oxidoreductase (decarboxylating, acceptor-2-methylpropanoylating) EC:1.2.4.4 | 3-Methyl-2-Oxobutanoate + Proton + Lipoamide → S-(2-Methylpropanoyl)-Dihydrolipoamide + Carbon Dioxide | mitochondrion | 1.2.4.4 | Bckdha and Bckdhb and Tmem91 | -
r0386: 4-methyl-2-oxopentanoate:[dihydrolipoyllysine-residue (2-methylpropanoyl)transferase] lipoyllysine 2-oxidoreductase (decarboxylating, acceptor-2-methylpropanoylating) EC:1.2.4.4 | 4-Methyl-2-Oxopentanoate + Proton + Lipoamide → S-(3-Methylbutanoyl)-Dihydrolipoamide + Carbon Dioxide | mitochondrion | 1.2.4.4 | Bckdha and Bckdhb and Tmem91 | -
r0656: 3-methylbutanoyl-CoA:enzyme N6-(dihydrolipoyl)lysine S-(3-methylbutanoyl)transferase Valine, leucine and isoleucine degradation EC:2.3.1.168 | S-(3-Methylbutanoyl)-Dihydrolipoamide + Coenzyme A → Dihydrolipoamide + Isovaleryl Coenzyme A | mitochondrion | 2.3.1.168 | Dbt | -
r0390_1: Isomaltose 6-Alpha-D-Glucanohydrolase | Water + Isomaltose, Brachiose ⇌ 2 D-Glucose | extracellular | - | Sis | -
r0408: ATP:Sedoheptulose 7-phosphate 1-phosphotransferase EC:2.7.1.11 | Adenosine Triphosphate + Sedoheptulose 7-Phosphate ⇌ Sedoheptulose 1,7-Bisphosphate + Adenosine Diphosphate + Proton | cytoplasm | - | Pfkl | -
r0407: Sedoheptulose 1,7-bisphosphate D-glyceraldehyde-3-phosphate-lyase Carbon fixation EC:4.1.2.13 | Sedoheptulose 1,7-Bisphosphate ⇌ Dihydroxyacetone Phosphate + D-Erythrose 4-Phosphate | cytoplasm | - | Aldoc or Aldob or Aldoa | -
r0409: UTP:Sedoheptulose 7-phosphate 1-phosphotransferase EC:2.7.1.11 | Sedoheptulose 7-Phosphate + Uridine-5'-TrIphosphate ⇌ Sedoheptulose 1,7-Bisphosphate + Proton + Uridine Diphosphate | cytoplasm | - | Pfkl | -
r0423: Isocitrate:NADP+ oxidoreductase (decarboxylating) Citrate cycle (TCA cycle) EC:1.1.1.42 | Isocitric Acid + Nicotinamide Adenine Dinucleotide Phosphate → Oxalosuccinate + Proton + Nicotinamide Adenine Dinucleotide Phosphate - Reduced | mitochondrion | 1.1.1.42 | Idh1 or Idh2 | -
r0083: Oxalosuccinate:NADP+ oxidoreductase (decarboxylating) Citrate cycle (TCA cycle) EC:1.1.1.42 | Oxalosuccinate + Proton → 2-Oxoglutarate + Carbon Dioxide | mitochondrion | 1.1.1.42 | (Idh3g and Idh3b and Idh3a) or Idh1 or Idh2 | -
r0425: EC:1.1.1.42 | Isocitric Acid + Nicotinamide Adenine Dinucleotide ⇌ Oxalosuccinate + Proton + Nicotinamide Adenine Dinucleotide - Reduced | mitochondrion | - | (Idh3g and Idh3b and Idh3a) or Idh1 or Idh2 | -
r0424: Isocitrate:NADP+ oxidoreductase (decarboxylating) Citrate cycle (TCA cycle) EC:1.1.1.42 | Isocitric Acid + Nicotinamide Adenine Dinucleotide Phosphate ⇌ Oxalosuccinate + Proton + Nicotinamide Adenine Dinucleotide Phosphate - Reduced | peroxisome | 1.1.1.42 | Idh1 or Idh2 | -
r0084: Oxalosuccinate:NADP+ oxidoreductase (decarboxylating) Citrate cycle (TCA cycle) EC:1.1.1.42 | Oxalosuccinate + Proton → 2-Oxoglutarate + Carbon Dioxide | peroxisome | 1.1.1.42 | Idh1 or Idh2 | -
r0426: Isocitrate hydro-lyase Citrate cycle (TCA cycle) / Glyoxylate and dicarboxylate metabolism EC:4.2.1.3 | Isocitric Acid → Cis-Aconitate + Water | mitochondrion | - | Aco2 or Aco1 | -
r0451: 2-Oxoadipate:lipoamde 2-oxidoreductase(decarboxylating and acceptor-succinylating) Lysine degradation EC:1.2.4.2 | 2-Oxoadipate + Proton + Lipoamide → S-Glutaryldihydrolipoamide + Carbon Dioxide | mitochondrion | 1.2.4.2 | Ogdh | -
r0557: Glutaryl-CoA:dihydrolipoamide S-succinyltransferase Lysine degradation EC:2.3.1.61 | S-Glutaryldihydrolipoamide + Coenzyme A → Dihydrolipoamide + Glutaryl Coenzyme A | mitochondrion | 2.3.1.61 | Dlst | -
r0546: Phenylacetaldehyde:NAD+ oxidoreductase Phenylalanine metabolism / Styrene degradation EC:1.2.1.5 EC:1.2.1.39 | Water + Nicotinamide Adenine Dinucleotide + Phenylacetaldehyde → 2 Proton + Nicotinamide Adenine Dinucleotide - Reduced + Phenylacetate | mitochondrion | 1.2.1.39, 1.2.1.5 | Aldh3b1 or Aldh3a1 or Aldh3b3 or Aldh3b2 or Aldh1a3 | -
r0548: Aldehyde:NADP+ oxidoreductase Phenylalanine metabolism EC:1.2.1.5 | Water + Nicotinamide Adenine Dinucleotide Phosphate + Phenylacetaldehyde → 2 Proton + Nicotinamide Adenine Dinucleotide Phosphate - Reduced + Phenylacetate | mitochondrion | 1.2.1.19, 1.2.1.5 | Aldh3b1 or Aldh3a1 or Aldh3b3 or Aldh3b2 or Aldh1a3 | -
r0558: Gentisate aldehyde:NAD+ oxidoreductase Tyrosine metabolism EC:1.2.1.29 | Gentisate Aldehyde + Water + Nicotinamide Adenine Dinucleotide ⇌ 2,5-Dihydroxybenzoate + 2 Proton + Nicotinamide Adenine Dinucleotide - Reduced | cytoplasm | 1.2.1.29, 1.2.3.1 | - | -
r0587: 4-Nitrophenyl phosphate phosphohydrolase gamma-Hexachlorocyclohexane degradation EC:3.1.3.2 EC:3.1.3.41 EC:3.1.3.1 | 4-Nitrophenyl-Phosphate + Water ⇌ 4-Nitrophenolate + Orthophosphate | extracellular | - | Alpl | -
r0610: CTP:D-Tagatose 6-phosphate 1-phosphotransferase Galactose metabolism EC:2.7.1.11 | D-Tagatofuranose 6-Phosphate + Cytidine-5'-Triphosphate ⇌ D-Tagatofuranose 1,6-Bisphosphate + Cytidine-5'-DIphosphate + Proton | cytoplasm | - | Pfkl | -
r0611: ITP:D-Tagatose 6-phosphate 1-phosphotransferase Galactose metabolism EC:2.7.1.11 | D-Tagatofuranose 6-Phosphate + Iinosine-5'-Triphosphate ⇌ D-Tagatofuranose 1,6-Bisphosphate + Proton + Inosine-5'-Diphosphate | cytoplasm | - | Pfkl | -
r0627: Galactosylglycerol galactohydrolase Galactose metabolism EC:3.2.1.22 EC:3.2.1.23 | Galactosylglycerol + Water ⇌ D-Galactose + Glycerol | extracellular | 3.2.1.22 | Gla | -
r0642: (S)-Methylmalonate semialdehyde:NAD+ oxidoreductase Valine, leucine and isoleucine degradation EC:1.2.1.3 | 2-Methyl-3-Oxopropanoate + Water + Nicotinamide Adenine Dinucleotide ⇌ Methylmalonate + 2 Proton + Nicotinamide Adenine Dinucleotide - Reduced | cytoplasm | 1.2.1.3 | Aldh3a2 or Aldh2 or Aldh1b1 or Aldh9a1 or Aldh7a1 | -
r0648: (5-Glutamyl)-peptide:amino-acid 5-glutamyltransferase Cyanoamino acid metabolism EC:2.3.2.2 | L-3-Cyanoalanine + L-Glutamate + Proton → Gamma-Glutamyl-Beta-Cyanoalanine + Water | extracellular | 2.3.2.2 | Ggt5 or Ggt1 or Ggt7 or Ggt6 or ((Ggt5 or Ggt1 or Ggt7 or Ggt6) and Ggt1) | -
r0649_1: (5-Glutamyl)-Peptide:Amino-Acid 5-Glutamyltransferase Cyanoamino Acid Metabolism | L-3-Cyanoalanine + L-Glutamate + 2 Proton → Gamma-Glutamyl-3-Aminopropiononitrile + Carbon Dioxide + Water | extracellular | - | Ggt5 or Ggt1 or Ggt7 or Ggt6 or ((Ggt5 or Ggt1 or Ggt7 or Ggt6) and Ggt1) | -
r0670: (S)-3-Methyl-2-oxopentanoate:[dihydrolipoyllysine-residue (2-methylpropanoyl)transferase] lipoyllysine 2-oxidoreductase (decarboxylating, acceptor-2-methylpropanoylating) EC:1.2.4.4 | 3-Methyl-2-Oxopentanoate + Proton + Lipoamide → S-(2-Methylbutanoyl)-Dihydrolipoamide + Carbon Dioxide | mitochondrion | 1.2.4.4 | Bckdha and Bckdhb and Tmem91 | -
r0604: (S)-2-methylbutanoyl-CoA:enzyme N6-(dihydrolipoyl)lysine S-(2-methylbutanoyl)transferase Valine, leucine and isoleucine degradation EC:2.3.1.168 | S-(2-Methylbutanoyl)-Dihydrolipoamide + Coenzyme A → 2-Methylbutanoyl Coenzyme A + Dihydrolipoamide | mitochondrion | 2.3.1.168 | Dbt | -
r0707: 2-Amino-4-hydroxy-6-(erythro-1,2,3-trihydroxypropyl) dihydropteridine triphosphate phosphohydrolase (alkaline optimum) Folate biosynthesis EC:3.1.3.1 | 7,8-Dihydroneopterin 3-Triphosphate + 3 Water ⇌ Dihydroneopterin + 2 Proton + 3 Orthophosphate | extracellular | 3.1.3.1 | Alpl | -
r0716_1: (S)-3-Hydroxyhexadecanoyl Coenzyme A Hydro-Lyase | Water + Trans-Hexadec-2-Enoyl Coenzyme A → 3S-Hydroxyhexadecanoyl Coenzyme A | mitochondrion | - | Hadha and Ehhadh and Echs1 | -
r0737: 3-Ketolactose galactohydrolase Galactose metabolism EC:3.2.1.23 | 3-Ketolactose + Water → 3-Keto-Beta-D-Galactose + D-Glucose | extracellular | 3.2.1.23 | Glb1 | -
r0752: 3,4-Dihydroxymandelaldehyde:NAD+ oxidoreductase Tyrosine metabolism EC:1.2.1.5 | 3,4-Dihydroxymandelaldehyde + Water + Nicotinamide Adenine Dinucleotide ⇌ 3,4-Dihydroxymandelate + 2 Proton + Nicotinamide Adenine Dinucleotide - Reduced | mitochondrion | 1.2.1.5 | Aldh3b1 or Aldh3a1 or Aldh3b3 or Aldh3b2 or Aldh1a3 | -
r0753: 3,4-Dihydroxymandelaldehyde:NADP+ oxidoreductase Tyrosine metabolism EC:1.2.1.5 | 3,4-Dihydroxymandelaldehyde + Water + Nicotinamide Adenine Dinucleotide Phosphate → 3,4-Dihydroxymandelate + 2 Proton + Nicotinamide Adenine Dinucleotide Phosphate - Reduced | mitochondrion | 1.2.1.5 | Aldh3b1 or Aldh3a1 or Aldh3b3 or Aldh3b2 or Aldh1a3 | -
r0754: 3-Methoxy-4-hydroxyphenylacetaldehyde:NAD+ oxidoreductase Tyrosine metabolism EC:1.2.1.5 | (4-Hydroxy-3-Methoxyphenyl)Acetaldehyde + Water + Nicotinamide Adenine Dinucleotide ⇌ 2 Proton + Homovanillate + Nicotinamide Adenine Dinucleotide - Reduced | mitochondrion | 1.2.1.5 | Aldh3b1 or Aldh3a1 or Aldh3b3 or Aldh3b2 or Aldh1a3 | -
r0755: 3-Methoxy-4-hydroxyphenylacetaldehyde:NADP+ oxidoreductase Tyrosine metabolism EC:1.2.1.5 | (4-Hydroxy-3-Methoxyphenyl)Acetaldehyde + Water + Nicotinamide Adenine Dinucleotide Phosphate → 2 Proton + Homovanillate + Nicotinamide Adenine Dinucleotide Phosphate - Reduced | mitochondrion | - | Aldh3b1 or Aldh3a1 or Aldh3b3 or Aldh3b2 or Aldh1a3 | -
r0756: 3-Methoxy-4-hydroxyphenylglycolaldehyde:NAD+ oxidoreductase Tyrosine metabolism EC:1.2.1.5 | 3-Methoxy-4-Hydroxyphenylglycolaldehyde + Water + Nicotinamide Adenine Dinucleotide ⇌ 3-Methoxy-4-Hydroxymandelate + 2 Proton + Nicotinamide Adenine Dinucleotide - Reduced | mitochondrion | 1.2.1.5 | Aldh3b1 or Aldh3a1 or Aldh3b3 or Aldh3b2 or Aldh1a3 | -
r0757: 3-Methoxy-4-hydroxyphenylglycolaldehyde:NADP+ oxidoreductase Tyrosine metabolism EC:1.2.1.5 | 3-Methoxy-4-Hydroxyphenylglycolaldehyde + Water + Nicotinamide Adenine Dinucleotide Phosphate → 3-Methoxy-4-Hydroxymandelate + 2 Proton + Nicotinamide Adenine Dinucleotide Phosphate - Reduced | mitochondrion | 1.2.1.5 | Aldh3b1 or Aldh3a1 or Aldh3b3 or Aldh3b2 or Aldh1a3 | -
r0774: Uroporphyrinogen I carboxy-lyase Porphyrin and chlorophyll metabolism EC:4.1.1.37 | Uroporphyrinogeni + 4 Proton ⇌ 4 Carbon Dioxide + Coproporphyrinogen I | extracellular | - | Urod | -
r0779: 3-Hydroxy-2-Methylpropanoyl Coenzyme A Hydrolase | 3-Hydroxyisobutyryl Coenzyme A + Water → 3-Hydroxy-2-Methylpropanoate + Coenzyme A + Proton | mitochondrion | - | Hibch | -
r0795: Spontaneous reaction | Thiosulfate + Water → Hydrosulfide + 2 Proton + Sulfate | cytoplasm | - | - | -
r1109: Citrate oxaloacetate-lyase ((pro-3S)-CH2COO- -->acetate) Citrate cycle (TCA cycle) EC:4.1.3.6 | Citrate → Acetate + Oxaloacetate | mitochondrion | 4.1.3.6 | - | -
r1134: Methylsterol Monooxygenase | 14-Demethyllanosterol + Proton + Nicotinamide Adenine Dinucleotide Phosphate - Reduced + 2 Oxygen → 4Alpha-Methylzymosterol-4-Carboxylate + 2 Water + Nicotinamide Adenine Dinucleotide Phosphate | endoplasmic_reticulum | - | - | -
r1135: Hydroxysteroid (17-Beta) Dehydrogenase 7 | 3-Keto-4-Methylzymosterol + 3 Proton + Nicotinamide Adenine Dinucleotide Phosphate ⇌ 4Alpha-Methylzymosterol + Nicotinamide Adenine Dinucleotide Phosphate - Reduced | endoplasmic_reticulum | - | Hsd17b7 | -
r1392: Amylo-1,6-glucosidase, 4-alpha-glucanotransferase EC:3.2.1.33 | D-Glucose + Glycogen, Structure 3 (Glycogenin-7[1,4-Glc]) → Glycogenin-G7G1 + Water | cytoplasm | - | Agl | -
r1391: Amylo-1,6-glucosidase, 4-alpha-glucanotransferase EC:2.4.1.25 | Glycogenin-G7G1 → Phosphorylase-Limit Dextrin (Glycogenin-1,6{4[1,4-Glc], 4[1,4-Glc]}) | cytoplasm | - | Agl | -
r1411: D-Galactosyl-N-acetyl-D-galactosaminyl-(N-acetylneuraminyl)-D- galactosyl-D-glucosylceramide galactohydrolase EC:3.2.1.23 | Gm1-Pool + Water → Gm2-Pool + D-Galactose | extracellular | - | Glb1 | -
HCO3Ee: HCO3 equilibration reaction, extracellular | Carbon Dioxide + Water ⇌ Proton + Bicarbonate | extracellular | 4.2.1.1 | Ca12 or Ca2 or Ca9 or Ca14 or Ca6 or Ca1 or Ca4 or Ca7 or Ca8 or Ca13 | -
r1446: Acyl-CoA Oxidase | Butanoyl Coenzyme A + Ubiquinone-10 → Crotonoyl Coenzyme A + Ubiquinol-10 | mitochondrion | - | Acox3 or Acox1 | -
RE0936E: RE0936 | Beta-Casomorphin + Water ⇌ Beta-Casomorphin (1-6) + L-Isoleucine | extracellular | - | Ace2 | -
RE0937E: RE0937 | Neocasomorphin + Water ⇌ Neocasomorphin (1-5) + L-Isoleucine | extracellular | - | Ace2 | -
RE0938E: RE0938 | Apelin-13 + Water ⇌ Apelin (1-12) + L-Phenylalanine | extracellular | - | Ace2 | -
RE2269E: Chymase | Kinetensin + 2 Water ⇌ Kinetensin 1-7 + L-Leucine + L-Phenylalanine | extracellular | - | Cma1 | -
RE2270E: Carboxypeptidase A | Kinetensin + Water ⇌ Kinetensin 1-8 + L-Leucine | extracellular | - | Cpa1 or Cpa2 or Cpa6 or Cpa5 | -
RE2273E: Carboxypeptidase A | Neuromedin N + Water ⇌ Neuromedin N (1-4) + L-Leucine | extracellular | - | Cpa1 or Cpa2 or Cpa6 or Cpa5 | -
RE2304E: Tryptase | Kinetensin + 2 Water ⇌ Kinetensin 1-3 + Kinetensin 4-8 + L-Leucine | extracellular | - | Tpsb2 or Tpsab1 | -
RE1050E: Peroxidase | 2 Cyanosulfurous Acid Anion + 3 Hydrogen Peroxide → 2 Cyanate + 2 Water + 6 Proton + 2 Sulfite | extracellular | - | Lpo | -
CYANSTm: Cyanide sulfurtransferase, mitochondrial | Hydrogen Cyanide + Thiosulfate ⇌ Proton + Sulfite + Thiocyanate | mitochondrion | 2.8.1.1 | Tst | -
RE1860E: 2',3'-Cyclic-Nucleotide 3'-Phosphodiesterase | 2,3-Cyclic Uridine-5'-Monophosphate + Water ⇌ 3-Uridine-5'-Monophosphate + Proton | extracellular | 3.1.4.16 | Cnp | -
RE2127C: Catechol O-Methyltransferase | S-Adenosyl-L-Methionine + N-Benzoylglycinate → O-Methylhippurate + S-Adenosyl-L-Homocysteine + Proton | cytoplasm | - | - | -
BANDMT: Band membrane protein-methyltransferase | S-Adenosyl-L-Methionine + Band Membrane Protein (Universal, Erythrocyte --> 2.1,3,4.1) ⇌ S-Adenosyl-L-Homocysteine + Band Membrane Protein (Methylated, Universal, Erythrocyte -> 2.1,3,4.1) + Proton | cytoplasm | - | - | -
RE2154C: 3Alpha-Hydroxysteroid 3-Dehydrogenase (Si-Specific) | 5Alpha-Pregnane-3,20-Dione + Proton + Nicotinamide Adenine Dinucleotide - Reduced ⇌ Allopregnanolone + Nicotinamide Adenine Dinucleotide | cytoplasm | 1.1 | - | -
RE2155C: Steroid 21-Monooxygenase | Allopregnanolone + Proton + Nicotinamide Adenine Dinucleotide - Reduced + Oxygen → 21-Hydroxyallopregnanolone + Water + Nicotinamide Adenine Dinucleotide | cytoplasm | - | - | -
RE2445E: Peptidyl-Dipeptidase A | N-Acetyl-Seryl-Aspartyl-Lysyl-Proline + Water ⇌ N-Acetyl-Seryl-Aspartate + Lysyl-Proline | extracellular | - | Ace or Ace2 | -
RE2514E: Peroxidase | Hypochlorous Acid + Proton + Nitrite ⇌ Nitryl Chloride + Water | extracellular | - | Lpo | -
RE2526C: NADPH:Quinone Reductase | Dopaminochrome + Proton + Nicotinamide Adenine Dinucleotide Phosphate - Reduced ⇌ Leukoaminochrome + Nicotinamide Adenine Dinucleotide Phosphate | cytoplasm | - | - | -
RE2541E: Beta-Glucuronidase | Gama-Cehc-Glucuronide + Water ⇌ Gama-Carboxyethyl-Hydroxychroman + D-Glucuronate + Proton | extracellular | - | Kl | -
RE3381E: Beta-Glucuronidase | Alpha-Cehc-Glucuronide + Water ⇌ 3'-Carboxy-Alpha-Chromanol + D-Glucuronate + Proton | extracellular | - | Kl | -
PCSF: P-Cresol Sulfate Formation from P-Cresol | 3'-Phosphoadenylyl Sulfate + P-Cresol → Adenosine 3,5-Bismonophosphate + P-Cresol Sulfate | cytoplasm | - | Sult1a1 | -
HCO3E: HCO3 equilibration reaction | Carbon Dioxide + Water ⇌ Proton + Bicarbonate | cytoplasm | 4.2.1.1 | Ca3 or Ca12 or Ca13 or Ca4 or Ca7 or Ca14 or Ca1 or Ca9 or Ca2 or Ca6 | -
r0318: Propanoate:CoA ligase (AMP-forming) Propanoate metabolism EC:6.2.1.1 EC:6.2.1.17 | Adenosine Triphosphate + Proton + Propionate → Propinol Adenylate + Diphosphate | cytoplasm | - | Acss3 or Acss2 or Acss1 | -
r0220_1: Propinol Adenylate:Coa Ligase (AMP-Forming) Ec:6.2.1.17 Ec:6.2.1.1 | Propinol Adenylate + Coenzyme A → Adenosine Monophosphate + Proton + Propanoyl Coenzyme A | cytoplasm | - | Acss3 or Acss2 or Acss1 | -
r0422: Isocitrate:NADP+ oxidoreductase (decarboxylating) Citrate cycle (TCA cycle) EC:1.1.1.42 | Isocitric Acid + Nicotinamide Adenine Dinucleotide Phosphate ⇌ Oxalosuccinate + Proton + Nicotinamide Adenine Dinucleotide Phosphate - Reduced | cytoplasm | 1.1.1.42 | Idh1 or Idh2 | -
r0082: Oxalosuccinate:NADP+ oxidoreductase (decarboxylating) Citrate cycle (TCA cycle) EC:1.1.1.42 | Oxalosuccinate + Proton → 2-Oxoglutarate + Carbon Dioxide | cytoplasm | 1.1.1.42 | Idh1 | -
OAADC: Oxaloacetate decarboxylase | Proton + Oxaloacetate → Carbon Dioxide + Pyruvate | cytoplasm | 1.1.1.38, 1.1.1.40, 4.1.1.3 | - | -
GLYALDDr: D-Glyceraldehyde dehydrogenase | D-Glyceraldehyde + Water + Nicotinamide Adenine Dinucleotide ⇌ D-Glycerate + 2 Proton + Nicotinamide Adenine Dinucleotide - Reduced | cytoplasm | 1.2.1.3 | Aldh3a2 or Aldh2 or Aldh1b1 or Aldh9a1 or Aldh7a1 | -
GLYCK: Glycerate kinase | Adenosine Triphosphate + D-Glycerate → 3-Phospho-D-Glycerate + Adenosine Diphosphate + Proton | cytoplasm | 2.7.1.31 | Glyctk | -
S2L2N2M2Mtl: Transport of De-Fuc Form of Pa6, Lysosomal | De-Fuc Form Of Pa6 (Wo Peptide Linkage) [cytoplasm] ⇌ De-Fuc Form Of Pa6 (Wo Peptide Linkage) [lysosome] | several | - | - | -
HMR_5409: HMR 5409 | Carbonic Acid → Proton + Bicarbonate | extracellular | - | - | -
HMR_8643: Carboxylesterase | Cocaine + Water → Benzoate + Ecgoninium Methyl Ester + Proton | cytoplasm | - | Ces5a or Ces3b or Ces3a or Ces2h or Ces1d | -
HMR_9561: HMR 9561 | Retinyl Palmitate + Water → Hexadecanoate (N-C16:0) + Retinol | extracellular | - | Clps | -
HMR_9801: GTP:5-Hydroxy-L-Lysine O-Phosphotransferase | Guanosine-5'-Triphosphate + Erythro-5-Hydroxy-L-Lysine ⇌ 5-Phosphonooxy-L-Lysine + Guanosine-5'-Diphosphate | cytoplasm | - | Hykk | -
HMR_9807: 5-Phosphonooxy-L-Lysine Phospho-Lyase | 5-Phosphonooxy-L-Lysine + Water → L-Allysine + Ammonium + Orthophosphate | cytoplasm | - | Phykpl | -
r0023: NADH:Ferricytochrome-B5 Oxidoreductase | 2 Ferricytochrome B5 + Nicotinamide Adenine Dinucleotide - Reduced → 2 Ferrocytochrome B5 + Proton + Nicotinamide Adenine Dinucleotide | cytoplasm | - | Cyb5r3 or Cyb5r1 or Cyb5r2 | -
r0510: Steroyl Coenzyme A, Hydrogen-Donor:Oxygen Oxidoreductase Polyunsaturated Fatty Acid Biosynthesis | 2 Ferrocytochrome B5 + 2 Proton + Oxygen + Palmitoyl Coenzyme A (N-C16:0 Coenzyme A) → 2 Ferricytochrome B5 + 2 Water + Palmitoleyl Coenzyme A | cytoplasm | - | Scd1 or Gm8091 | -
r0511: Steroyl Coenzyme A, Hydrogen-Donor:Oxygen Oxidoreductase Polyunsaturated Fatty Acid Biosynthesis | 2 Ferrocytochrome B5 + 2 Proton + Oxygen + Stearoyl Coenzyme A (N-C18:0 Coenzyme A) → 2 Ferricytochrome B5 + 2 Water + Octadecenoyl Coenzyme A (N-C18:1 Coenzyme A) | cytoplasm | - | Scd1 or Gm8091 | -
r0465_1: L-Histidine:4-Aminobutanoate Ligase (AMP-Forming) | 4-Aminobutanoate + Adenosine Triphosphate + L-Histidine → Homocarnosine + Adenosine Monophosphate + 2 Proton + Diphosphate | cytoplasm | - | Carns1 | -
r0466_1: Alpha-Aminobutyryl Histidine Hydrolase | Homocarnosine + Water + Proton → 4-Aminobutanoate + L-Histidine | cytoplasm | - | - | -
r1164: EC:2.3.1.26 | Cholesterol + Palmitoyl Coenzyme A (N-C16:0 Coenzyme A) → Cholest-5-En-3Beta-Yl Hexadecanoate + Coenzyme A | endoplasmic_reticulum | - | Soat1 or Soat2 | -
r1172: EC:3.1.1.13 | Cholest-5-En-3Beta-Yl Hexadecanoate + Water → Cholesterol + Proton + Hexadecanoate (N-C16:0) | endoplasmic_reticulum | - | Lipa or Cel | -
r1165: EC:2.3.1.26 | Cholesterol + Trans-Hexadec-2-Enoyl Coenzyme A → Cholest-5-En-3Beta-Yl (9Z-Hexadecenoate) + Coenzyme A | endoplasmic_reticulum | - | Soat1 or Soat2 | -
r1174: EC:3.1.1.13 | Cholest-5-En-3Beta-Yl (9Z-Hexadecenoate) + Water → Cholesterol + Proton + Hexadecenoate (N-C16:1) | endoplasmic_reticulum | - | Lipa or Cel | -
r1166: Sterol O-Acyltransferase | Cholesterol + Stearoyl Coenzyme A (N-C18:0 Coenzyme A) → Cholest-5-En-3Beta-Yl Octadecanoate + Coenzyme A | endoplasmic_reticulum | - | Soat1 or Soat2 | -
r1175: Sterol Esterase | Cholest-5-En-3Beta-Yl Octadecanoate + Water → Cholesterol + Proton + Octadecanoate (N-C18:0) | endoplasmic_reticulum | - | Lipa or Cel | -
r1167: EC:2.3.1.26 | Cholesterol + Octadecenoyl Coenzyme A (N-C18:1 Coenzyme A) → Cholest-5-En-3B-Yl (9Z-Octadecenoate) + Coenzyme A | endoplasmic_reticulum | - | Soat1 or Soat2 | -
r1177: EC:3.1.1.13 | Cholest-5-En-3B-Yl (9Z-Octadecenoate) + Water → Cholesterol + Proton + Octadecenoate (N-C18:1) | endoplasmic_reticulum | - | Lipa or Cel | -
r1168: EC:2.3.1.26 | Cholesterol + Linoleic Coenzyme A → Cholest-5-En-3Beta-Yl (9Z,12Z-Octadecadienoate) + Coenzyme A | endoplasmic_reticulum | - | Soat1 or Soat2 | -
r1179: EC:3.1.1.13 | Cholest-5-En-3Beta-Yl (9Z,12Z-Octadecadienoate) + Water → Cholesterol + Proton + Linoleate | endoplasmic_reticulum | - | Lipa or Cel | -
r1169: EC:2.3.1.26 | Cholesterol + Gamma-Linolenoyl Coenzyme A → Cholest-5-En-3Beta-Yl (9Z,12Z,15Z-Octadecatrienoate) + Coenzyme A | endoplasmic_reticulum | - | Soat1 or Soat2 | -
r1181: EC:3.1.1.13 | Cholest-5-En-3Beta-Yl (9Z,12Z,15Z-Octadecatrienoate) + Water → Cholesterol + Proton + Alpha-Linolenate | endoplasmic_reticulum | - | Lipa or Cel | -
r1170: EC:2.3.1.26 | Cholesterol + Gamma-Linolenoyl Coenzyme A → Cholesterol-Ester-Gamma-Lin + Coenzyme A | endoplasmic_reticulum | - | Soat1 or Soat2 | -
r1182: EC:3.1.1.13 | Cholesterol-Ester-Gamma-Lin + Water → Cholesterol + Proton + Gamma-Linolenate | endoplasmic_reticulum | - | Lipa or Cel | -
r1171: EC:2.3.1.26 | Arachidonoyl Coenzyme A + Cholesterol → Cholest-5-En-3Beta-Yl (5Z,8Z,11Z,14Z-Eicosatetraenoate) + Coenzyme A | endoplasmic_reticulum | - | Soat1 or Soat2 | -
r1183: EC:3.1.1.13 | Cholest-5-En-3Beta-Yl (5Z,8Z,11Z,14Z-Eicosatetraenoate) + Water → Arachidonate + Cholesterol + Proton | endoplasmic_reticulum | - | Lipa or Cel | -
GULND: Gulonate dehydrogenase | D-Glucuronate + Proton + Nicotinamide Adenine Dinucleotide Phosphate - Reduced ⇌ L-Gulonate + Nicotinamide Adenine Dinucleotide Phosphate | cytoplasm | 1.1.1.19, 1.1.1.2 | Akr1a1 | -
RE2404C: Glucuronosyltransferase | 3'-Carboxy-Alpha-Chromanol + Uridine-5'-Diphosphate-Glucuronate → Alpha-Cehc-Glucuronide + Uridine Diphosphate | cytoplasm | - | Ugt1a1 | -
RE3381C: Beta-Glucuronidase | Alpha-Cehc-Glucuronide + Water ⇌ 3'-Carboxy-Alpha-Chromanol + D-Glucuronate + Proton | cytoplasm | - | Kl | -
RE2541C: Beta-Glucuronidase | Gama-Cehc-Glucuronide + Water ⇌ Gama-Carboxyethyl-Hydroxychroman + D-Glucuronate + Proton | cytoplasm | - | Kl | -
RE2405C: Glucuronosyltransferase | Gama-Carboxyethyl-Hydroxychroman + Uridine-5'-Diphosphate-Glucuronate → Gama-Cehc-Glucuronide + Uridine Diphosphate | cytoplasm | - | Ugt1a1 | -
Boundary reactions, extracellular, both ways: 1-Phosphatidyl-1D-Myo-Inositol; (12S)-12-hydroxyheptadeca-5,8,10-trienoic acid (12S-HHT); 5-S-Glutathionyl-L-Dopa; 5-S-Cysteinylglycine Dopa; 5-S-Cysteinyldopa; Galactosyl Glucosyl Ceramide; Gibberellin A1; Ganglioside Gm1; N-Acetyl-Beta-D-Galactosaminyl-(1->4)-[Alpha-N-Acetylneuraminosyl-(2->3)]-Beta-D-Galactosyl-Beta-D-Glucosyl-(1<->1)-Ceramide Anion; Gm1B; Gd1B; Gt1B; Nicotinamide Adenine Dinucleotide - Reduced.

Genes: Cat, Ca5a, Ca5b, G6pc1, G6pc3, G6pc2, Epx, Prdx6, Mpo, Txnrd1, Cp, Ftl1, Fth1, Ftmt, Cyb5r3, Cyb5r1, Cyb5r2, Acss2, Acss1, Idh3g, Idh3b, Idh3a, Idh1, Idh2, Alas1, Alas2, Acss3, Alpl, Akr1b1, Akr1a1, Aco2, Aco1, Glyctk, Glb1, Pdha1, Pdhb, Pdha2, Bckdha, Bckdhb, Tmem91, Sis, Aldh3a2, Aldh2, Aldh1b1, Aldh9a1, Aldh7a1, Aldoc, Aldob, Aldoa, Pfkl, Ogdh, Carns1, Scd1, Gm8091, Aldh3b1, Aldh3a1, Aldh3b3, Aldh3b2, Aldh1a3, Dlat, Dlst, Dbt, Gla, Ggt5, Ggt1, Ggt7, Ggt6, Hadha, Ehhadh, Echs1, Urod, Hibch, Hsd17b7, Soat1, Soat2, Lipa, Cel, Adh5, Agl, Ca12, Ca2, Ca9, Ca14, Ca6, Ca1, Ca4, Ca7, Ca8, Ca13, Acox3, Acox1, Ace2, Lpo, Tst, Cnp, Cma1, Cpa1, Cpa2, Cpa6, Cpa5, Tpsb2, Tpsab1, Ugt1a1, Ace, Kl, Sult1a1, Ca3, Adh1, Adh7, Adh6b, Adh4, Adhfe1, Ptgr3, Ces5a, Ces3b, Ces3a, Ces2h, Ces1d, Clps, Hykk, Phykpl